Glycolysis / Gluconeogenesis in Nostoc sp. PCC 7120 = FACHB-418
Subsystem of Nostoc_sp__PCC_7120_net_KBase_model (jackmeersman/ComputationalBiologyResearch), a genome-scale metabolic model of Nostoc sp. PCC 7120 = FACHB-418. It holds 20 reactions and 31 genes.
The model file names no subsystems; reactions are grouped by the subsystem or pathway that their identifiers have in BiGG, VMH, KEGG or MetaCyc, so a group may be only a fragment of its pathway.

1. ITP oxaloacetate carboxy lyase adding ITP phosphoenolpyruvate forming (rxn00519_c0), EC 4.1.1.32
   Oxaloacetate + ITP <=> CO2 + Phosphoenolpyruvate + IDP  (cytosol_0)
   Genes: kb|g.74.peg.3952

2. ATP pyruvate 2 O phosphotransferase (rxn00148_c0), EC 2.7.1.40
   ATP + Pyruvate <=> ADP + Phosphoenolpyruvate + H+  (cytosol_0)
   Genes: kb|g.74.peg.2293 or kb|g.74.peg.4451

3. 2 phospho D glycerate hydro lyase phosphoenolpyruvate forming (rxn00459_c0), EC 4.2.1.11
   2-Phospho-D-glycerate <=> H2O + Phosphoenolpyruvate  (cytosol_0)
   Genes: ((kb|g.74.peg.512 or kb|g.74.peg.3768)) or ((kb|g.74.peg.3588))

4. GTP oxaloacetate carboxy lyase adding GTPphosphoenolpyruvate forming (rxn00305_c0), EC 4.1.1.32
   Oxaloacetate + GTP => CO2 + GDP + Phosphoenolpyruvate  (cytosol_0)
   Genes: kb|g.74.peg.3952

5. ATP beta D glucose 6 phosphotransferase (rxn01169_c0), EC 2.7.1.1, 2.7.1.2
   ATP + beta-D-Glucose <=> ADP + H+ + beta-D-Glucose 6-phosphate  (cytosol_0)
   Genes: kb|g.74.peg.5032 or kb|g.74.peg.2570

6. beta-D-Glucose 6-phosphate ketol-isomerase (rxn02380_c0), EC 5.3.1.9
   beta-D-Glucose 6-phosphate <=> D-fructose-6-phosphate  (cytosol_0)
   Genes: kb|g.74.peg.2095 or kb|g.74.peg.936

7. alpha-D-Glucose 6-phosphate ketol-isomerase (rxn01977_c0), EC 5.1.3.15, 5.3.1.9
   D-glucose-6-phosphate <=> beta-D-Glucose 6-phosphate  (cytosol_0)
   Genes: kb|g.74.peg.2095 or kb|g.74.peg.936

8. 2-Phospho-D-glycerate 2,3-phosphomutase (rxn01106_c0), EC 5.4.2.1, 5.4.2.11, 5.4.2.12
   2-Phospho-D-glycerate <=> 3-Phosphoglycerate  (cytosol_0)
   Genes: ((kb|g.74.peg.3050 or kb|g.74.peg.5110)) or ((kb|g.74.peg.4399))

9. ATP:3-phospho-D-glycerate 1-phosphotransferase (rxn01100_c0), EC 2.7.2.3
   ATP + 3-Phosphoglycerate <=> ADP + 1,3-Bisphospho-D-glycerate  (cytosol_0)
   Genes: kb|g.74.peg.4340

10. D-Glyceraldehyde-3-phosphate:NAD+ oxidoreductase(phosphorylating) (rxn00781_c0), EC 1.2.1.12, 1.2.1.59
   NAD + Phosphate + Glyceraldehyde3-phosphate <=> NADH + H+ + 1,3-Bisphospho-D-glycerate  (cytosol_0)
   Genes: kb|g.74.peg.2577 or kb|g.74.peg.615

11. 3 phospho D glycerate 1 2 phosphomutase (rxn01216_c0), EC 5.4.2.1, 5.4.2.4
   H+ + 1,3-Bisphospho-D-glycerate <=> DPG  (cytosol_0)
   Genes: kb|g.74.peg.2916

12. D-Glyceraldehyde-3-phosphate:NADP+ oxidoreductase(phosphorylating) (rxn00782_c0), EC 1.2.1.13, 1.2.1.59
   NADPH + H+ + 1,3-Bisphospho-D-glycerate => NADP + Phosphate + Glyceraldehyde3-phosphate  (cytosol_0)
   Genes: kb|g.74.peg.5771

13. D glyceraldehyde 3 phosphate aldose ketose isomerase (rxn00747_c0), EC 5.3.1.1
   Glyceraldehyde3-phosphate <=> Glycerone-phosphate  (cytosol_0)
   Genes: kb|g.74.peg.4511

14. Ethanol:NAD+ oxidoreductase (rxn00543_c0), EC 1.1.1.1, 1.1.1.71
   NAD + Ethanol <=> NADH + H+ + Acetaldehyde  (cytosol_0)
   Genes: ((kb|g.74.peg.579)) or ((kb|g.74.peg.579))

15. Acetaldehyde:NAD+ oxidoreductase (rxn00506_c0), EC 1.2.1.3, 1.2.1.5
   H2O + NAD + Acetaldehyde => NADH + Acetate + 2 H+  (cytosol_0)
   Genes: kb|g.74.peg.3957 or kb|g.74.peg.5332

16. Acetate:CoA ligase (AMP-forming) (rxn00175_c0), EC 6.2.1.1
   ATP + CoA + Acetate <=> PPi + AMP + Acetyl-CoA + H+  (cytosol_0)
   Genes: kb|g.74.peg.4751 or kb|g.74.peg.4391

17. acetyl-CoA:enzyme N6-(dihydrolipoyl)lysine S-acetyltransferase (rxn01871_c0), EC 2.3.1.12
   Acetyl-CoA + Dihydrolipoamide <=> CoA + S-Acetyldihydrolipoamide  (cytosol_0)
   Genes: kb|g.74.peg.3262

18. 2-(alpha-Hydroxyethyl)thiamine diphosphate:lipoamide (rxn02342_c0), EC 1.2.4.1
   Lipoamide + 2-Hydroxyethyl-ThPP <=> TPP + S-Acetyldihydrolipoamide  (cytosol_0)
   Genes: (kb|g.74.peg.2118) and (kb|g.74.peg.4577)

19. pyruvate thiamin diphosphate acetaldehydetransferase decarboxylating (rxn00011_c0), EC 1.2.4.1, 2.2.1.6, 4.1.1.1
   Pyruvate + TPP + H+ => CO2 + 2-Hydroxyethyl-ThPP  (cytosol_0)
   Genes: ((kb|g.74.peg.4963) and (kb|g.74.peg.4570)) or ((kb|g.74.peg.4577) and (kb|g.74.peg.2118))

20. alpha-D-Glucose 1-phosphate 1,6-phosphomutase (rxn00704_c0), EC 5.4.2.2, 5.4.2.5
   Glucose-1-phosphate <=> D-glucose-6-phosphate  (cytosol_0)
   Genes: kb|g.74.peg.3880 or kb|g.74.peg.491